One subsystem of bin_015 (David-Lee86/min-com-choc), a genome-scale metabolic model of an organism or community that the file does not name: 11 reactions and 14 genes.

1. BioC
   S-adenosyl-L-methionine + a malonyl-[acp] => a malonyl-[acp] methyl ester + S-adenosyl-L-homocysteine  (cytosol)
   Genes: (bin_015_contig20_13208_13768_-) or (bin_015_contig20_13522_14199_-)

2. 3-oxo-glutaryl-[acp] methyl ester synthase
   a malonyl-[acp] methyl ester + a malonyl-[acp] + H+ => a 3-oxoglutaryl-[acp] methyl ester + CO2 + a soluble [acyl-carrier protein]  (cytosol)
   Genes: bin_015_contig15_77602_78834_-

3. 3-oxo-glutaryl-[acp] methyl ester reductase
   a 3-oxoglutaryl-[acp] methyl ester + NADPH + H+ => a (3R)-3-hydroxyglutaryl-[acp] methyl ester + NADP+  (cytosol)
   Genes: (bin_015_contig15_79505_80245_-) or (bin_015_contig24_22594_23325_+)

4. RXN-11477
   a (3R)-3-hydroxyglutaryl-[acp] methyl ester => a (2E)-enoylglutaryl-[acp] methyl ester + H2O  (cytosol)
   Genes: bin_015_contig4_109148_109624_+

5. RXN-11478
   a (2E)-enoylglutaryl-[acp] methyl ester + NADH + H+ => a glutaryl-[acp] methyl ester + NAD+  (cytosol)
   Genes: (bin_015_contig15_45379_45786_+) or (bin_015_contig15_21911_22999_+) or (bin_015_contig15_45044_45319_+)

6. RXN-11479
   a glutaryl-[acp] methyl ester + a malonyl-[acp] + H+ => a 3-oxopimeloyl-[acp] methyl ester + CO2 + a soluble [acyl-carrier protein]  (cytosol)
   Genes: bin_015_contig15_77602_78834_-

7. 3-oxo-pimeloyl-[acp] methyl ester reductase
   a 3-oxopimeloyl-[acp] methyl ester + NADPH + H+ => a (3R)-3-hydroxypimeloyl-[acp] methyl ester + NADP+  (cytosol)
   Genes: (bin_015_contig15_79505_80245_-) or (bin_015_contig24_22594_23325_+)

8. RXN-11481
   a (3R)-3-hydroxypimeloyl-[acp] methyl ester => a (2E)-enoylpimeloyl-[acp] methyl ester + H2O  (cytosol)
   Genes: bin_015_contig4_109148_109624_+

9. RXN-11482
   a (2E)-enoylpimeloyl-[acp] methyl ester + NADH + H+ => a pimeloyl-[acp] methyl ester + NAD+  (cytosol)
   Genes: (bin_015_contig15_45379_45786_+) or (bin_015_contig15_21911_22999_+) or (bin_015_contig15_45044_45319_+)

10. BioH
   a pimeloyl-[acp] methyl ester + H2O => a pimeloyl-[acp] + methanol + H+  (cytosol)
   Genes: (bin_015_contig20_14722_15261_-) or (bin_015_contig20_14495_14704_-)

11. RXN-11484
   a pimeloyl-[acp] + L-alanine + H+ => (8S)-8-amino-7-oxononanoate + CO2 + a soluble [acyl-carrier protein]  (cytosol)
   Genes: (bin_015_contig20_15308_16183_-) or (bin_015_contig1_236789_237634_-) or (bin_015_contig1_236421_236759_-)

Genes: bin_015_contig20_14722_15261_-, bin_015_contig20_14495_14704_-, bin_015_contig20_13208_13768_-, bin_015_contig20_13522_14199_-, bin_015_contig15_79505_80245_-, bin_015_contig24_22594_23325_+, bin_015_contig15_77602_78834_-, bin_015_contig4_109148_109624_+, bin_015_contig20_15308_16183_-, bin_015_contig1_236789_237634_-, bin_015_contig1_236421_236759_-, bin_015_contig15_45379_45786_+, bin_015_contig15_21911_22999_+, bin_015_contig15_45044_45319_+

Subsystem: 8-amino-7-oxononanoate biosynthesis I